Nucleotide Salvage Pathway in an organism or community that the file does not name (part 1 of 2)
Subsystem of completeGapfilledEcoliModel (Tjmoutinho/CANYUNs), a genome-scale metabolic model of an organism or community that the file does not name. It holds 145 reactions and 111 genes.
The model file names no subsystems; reactions are grouped by the subsystem or pathway that their identifiers have in BiGG, VMH, KEGG or MetaCyc, so a group may be only a fragment of its pathway.

1. 2',3'-cyclic-nucleotide phosphodiesterase (UMP) (periplasm), EC 3.1.4.16
   2',3'-Cyclic UMP + H2O -> 3'-UMP + H+  (periplasm)
   Genes: fig_511145_12_peg_4345_b4213_VBIEscCol129921_4345_

2. 3'-nucleotidase (UMP) (periplasm), EC 3.1.3.6
   3'-UMP + H2O -> Phosphate + Uridine  (periplasm)
   Genes: fig_511145_12_peg_4345_b4213_VBIEscCol129921_4345_

3. 2',3'-cyclic-nucleotide phosphodiesterase (CMP) (periplasm), EC 3.1.4.16
   2',3'-Cyclic CMP + H2O -> 3'-cmp + H+  (periplasm)
   Genes: fig_511145_12_peg_4345_b4213_VBIEscCol129921_4345_

4. 3'-nucleotidase (CMP) (periplasm), EC 3.1.3.6
   3'-cmp + H2O -> Cytidine + Phosphate  (periplasm)
   Genes: fig_511145_12_peg_4345_b4213_VBIEscCol129921_4345_

5. 2',3'-cyclic-nucleotide phosphodiesterase (AMP) (periplasm), EC 3.1.4.16
   2',3'-Cyclic AMP + H2O -> 3'-AMP + H+  (periplasm)
   Genes: fig_511145_12_peg_4345_b4213_VBIEscCol129921_4345_

6. 3'-nucleotidase (AMP) (periplasm), EC 3.1.3.6
   3'-AMP + H2O -> Adenosine + Phosphate  (periplasm)
   Genes: fig_511145_12_peg_4345_b4213_VBIEscCol129921_4345_

7. 2',3'-cyclic-nucleotide phosphodiesterase (GMP) (periplasm), EC 3.1.4.16
   2',3'-Cyclic GMP + H2O -> 3'-GMP + H+  (periplasm)
   Genes: fig_511145_12_peg_4345_b4213_VBIEscCol129921_4345_

8. 3'-nucleotidase (GMP) (periplasm), EC 3.1.3.6
   3'-GMP + H2O -> Guanosine + Phosphate  (periplasm)
   Genes: fig_511145_12_peg_4345_b4213_VBIEscCol129921_4345_

9. Adenylate kinase, EC 2.7.4.3
   AMP + ATP <-> 2 ADP  (cytosol)
   Genes: fig_511145_12_peg_494_b0474_VBIEscCol129921_0494_

10. Adentylate kinase (GTP), EC 2.7.4.10, 2.7.4.4
   AMP + GTP <-> ADP + GDP  (cytosol)
   Genes: fig_511145_12_peg_494_b0474_VBIEscCol129921_0494_

11. Adenylate cyclase, EC 4.6.1.1
   ATP -> CAMP + Diphosphate  (cytosol)
   Genes: fig_511145_12_peg_3921_b3806_VBIEscCol129921_3921_

12. 3',5'-cyclic-nucleotide phosphodiesterase, EC 3.1.4.17, 3.1.4.53
   CAMP + H2O -> AMP + H+  (cytosol)
   Genes: fig_511145_12_peg_1556_b1489_VBIEscCol129921_1556_ or fig_511145_12_peg_3124_b3032_VBIEscCol129921_3124_ or fig_511145_12_peg_4182_b4061_VBIEscCol129921_4182_ or fig_511145_12_peg_860_b0833_VBIEscCol129921_0860_

13. ADPribose diphosphatase, EC 3.6.1.13
   ADPribose + H2O -> AMP + 2 H+ + Alpha-D-Ribose 5-phosphate  (cytosol)
   Genes: fig_511145_12_peg_3126_b3034_VBIEscCol129921_3126_ or fig_511145_12_peg_3490_b3397_VBIEscCol129921_3490_

14. AMP nucleosidase, EC 3.2.2.4
   AMP + H2O -> Adenine + Alpha-D-Ribose 5-phosphate  (cytosol)
   Genes: fig_511145_12_peg_2060_b1982_VBIEscCol129921_2060_

15. Adenine deaminase, EC 3.5.4.2
   Adenine + H2O + H+ -> Hypoxanthine + Ammonium  (cytosol)
   Genes: fig_511145_12_peg_3787_b3665_VBIEscCol129921_3787_

16. Hypoxanthine dehydrogenase, EC 1.17.1.4
   H2O + Hypoxanthine + Nicotinamide adenine dinucleotide -> H+ + Nicotinamide adenine dinucleotide - reduced + Xanthine  (cytosol)
   Genes: fig_511145_12_peg_2968_b2875_VBIEscCol129921_2968_ or fig_511145_12_peg_2973_b2880_VBIEscCol129921_2973_ or (fig_511145_12_peg_289_b0285_VBIEscCol129921_0289_ and fig_511145_12_peg_290_b0286_VBIEscCol129921_0290_) or (fig_511145_12_peg_2959_b2866_VBIEscCol129921_2959_ and fig_511145_12_peg_2960_b2867_VBIEscCol129921_2960_ and fig_511145_12_peg_2961_b2868_VBIEscCol129921_2961_)

17. Purine-nucleoside phosphorylase (Xanthosine), EC 2.4.2.-, 2.4.2.1
   Phosphate + Xanthosine <-> Alpha-D-Ribose 1-phosphate + Xanthine  (cytosol)
   Genes: fig_511145_12_peg_2500_b2407_VBIEscCol129921_2500_ or fig_511145_12_peg_4532_b4384_VBIEscCol129921_4532_

18. Purine-nucleoside phosphorylase (Adenosine), EC 2.4.2.1
   Adenosine + Phosphate <-> Adenine + Alpha-D-Ribose 1-phosphate  (cytosol)
   Genes: fig_511145_12_peg_2500_b2407_VBIEscCol129921_2500_ or fig_511145_12_peg_4532_b4384_VBIEscCol129921_4532_

19. Adenine phosphoribosyltransferase, EC 2.4.2.7, 2.4.2.8
   Adenine + 5-Phospho-alpha-D-ribose 1-diphosphate -> AMP + Diphosphate  (cytosol)
   Genes: fig_511145_12_peg_489_b0469_VBIEscCol129921_0489_

20. Purine-nucleoside phosphorylase (Deoxyadenosine), EC 2.4.2.1
   Deoxyadenosine + Phosphate <-> 2-Deoxy-D-ribose 1-phosphate + Adenine  (cytosol)
   Genes: fig_511145_12_peg_2500_b2407_VBIEscCol129921_2500_ or fig_511145_12_peg_4532_b4384_VBIEscCol129921_4532_

21. Deoxyuridine phosphorylase, EC 2.4.2.1, 2.4.2.2, 2.4.2.3
   Deoxyuridine + Phosphate <-> 2-Deoxy-D-ribose 1-phosphate + Uracil  (cytosol)
   Genes: fig_511145_12_peg_4530_b4382_VBIEscCol129921_4530_ or fig_511145_12_peg_4532_b4384_VBIEscCol129921_4532_

22. Purine-nucleoside phosphorylase (Deoxyguanosine), EC 2.4.2.1, 2.4.2.4
   Deoxyguanosine + Phosphate <-> 2-Deoxy-D-ribose 1-phosphate + Guanine  (cytosol)
   Genes: fig_511145_12_peg_2500_b2407_VBIEscCol129921_2500_ or fig_511145_12_peg_4532_b4384_VBIEscCol129921_4532_

23. Purine-nucleoside phosphorylase (Deoxyinosine), EC 2.4.2.1, 2.4.2.4
   Deoxyinosine + Phosphate <-> 2-Deoxy-D-ribose 1-phosphate + Hypoxanthine  (cytosol)
   Genes: fig_511145_12_peg_2500_b2407_VBIEscCol129921_2500_ or fig_511145_12_peg_4532_b4384_VBIEscCol129921_4532_

24. Thymidine phosphorylase, EC 2.4.2.2, 2.4.2.4
   Phosphate + Thymidine <-> 2-Deoxy-D-ribose 1-phosphate + Thymine  (cytosol)
   Genes: fig_511145_12_peg_4530_b4382_VBIEscCol129921_4530_

25. Hypoxanthine phosphoribosyltransferase (Hypoxanthine), EC 2.4.2.8
   Hypoxanthine + 5-Phospho-alpha-D-ribose 1-diphosphate -> IMP + Diphosphate  (cytosol)
   Genes: fig_511145_12_peg_128_b0125_VBIEscCol129921_0128_ or fig_511145_12_peg_240_b0238_VBIEscCol129921_0240_

26. 5'-nucleotidase (IMP), EC 3.1.3.5, 3.1.3.99
   H2O + IMP -> Inosine + Phosphate  (cytosol)
   Genes: fig_511145_12_peg_2839_b2744_VBIEscCol129921_2839_ or fig_511145_12_peg_500_b0480_VBIEscCol129921_0500_

27. Inosine hydrolase, EC 3.2.2.1, 3.2.2.2, 3.2.2.8
   H2O + Inosine -> Hypoxanthine + D-Ribose  (cytosol)
   Genes: fig_511145_12_peg_27_b0030_VBIEscCol129921_0027_

28. Purine-nucleoside phosphorylase (Inosine), EC 2.4.2.1, 2.4.2.15
   Inosine + Phosphate <-> Hypoxanthine + Alpha-D-Ribose 1-phosphate  (cytosol)
   Genes: fig_511145_12_peg_2500_b2407_VBIEscCol129921_2500_ or fig_511145_12_peg_4532_b4384_VBIEscCol129921_4532_

29. Purine-nucleoside phosphorylase (Guanosine), EC 2.4.2.1, 2.4.2.15
   Guanosine + Phosphate <-> Guanine + Alpha-D-Ribose 1-phosphate  (cytosol)
   Genes: fig_511145_12_peg_2500_b2407_VBIEscCol129921_2500_ or fig_511145_12_peg_4532_b4384_VBIEscCol129921_4532_

30. Guanine deaminase, EC 3.5.4.3
   Guanine + H2O + H+ -> Ammonium + Xanthine  (cytosol)
   Genes: fig_511145_12_peg_2976_b2883_VBIEscCol129921_2976_

31. Xanthine dehydrogenase, EC 1.17.1.4
   H2O + Nicotinamide adenine dinucleotide + Xanthine -> H+ + Nicotinamide adenine dinucleotide - reduced + Urate  (cytosol)
   Genes: fig_511145_12_peg_2968_b2875_VBIEscCol129921_2968_ or fig_511145_12_peg_2973_b2880_VBIEscCol129921_2973_ or (fig_511145_12_peg_289_b0285_VBIEscCol129921_0289_ and fig_511145_12_peg_290_b0286_VBIEscCol129921_0290_) or (fig_511145_12_peg_2959_b2866_VBIEscCol129921_2959_ and fig_511145_12_peg_2960_b2867_VBIEscCol129921_2960_ and fig_511145_12_peg_2961_b2868_VBIEscCol129921_2961_)

32. Xanthine phosphoribosyltransferase, EC 2.4.2.22, 2.4.2.8
   5-Phospho-alpha-D-ribose 1-diphosphate + Xanthine -> Diphosphate + Xanthosine 5'-phosphate  (cytosol)
   Genes: fig_511145_12_peg_240_b0238_VBIEscCol129921_0240_

33. 5'-nucleotidase (XMP), EC 3.1.3.5
   H2O + Xanthosine 5'-phosphate -> Phosphate + Xanthosine  (cytosol)
   Genes: fig_511145_12_peg_2839_b2744_VBIEscCol129921_2839_ or fig_511145_12_peg_500_b0480_VBIEscCol129921_0500_

34. Xanthosine hydrolase, EC 3.2.2.1
   H2O + Xanthosine -> D-Ribose + Xanthine  (cytosol)
   Genes: fig_511145_12_peg_27_b0030_VBIEscCol129921_0027_

35. Guanine phosphoribosyltransferase, EC 2.4.2.22, 2.4.2.7, 2.4.2.8
   Guanine + 5-Phospho-alpha-D-ribose 1-diphosphate -> GMP + Diphosphate  (cytosol)
   Genes: fig_511145_12_peg_128_b0125_VBIEscCol129921_0128_ or fig_511145_12_peg_240_b0238_VBIEscCol129921_0240_

36. Guanylate kinase (GMP:ATP), EC 2.7.4.8
   ATP + GMP <-> ADP + GDP  (cytosol)
   Genes: fig_511145_12_peg_3768_b3648_VBIEscCol129921_3768_

37. 5'-nucleotidase (GMP), EC 3.1.3.5
   GMP + H2O -> Guanosine + Phosphate  (cytosol)
   Genes: fig_511145_12_peg_2839_b2744_VBIEscCol129921_2839_ or fig_511145_12_peg_500_b0480_VBIEscCol129921_0500_

38. Guanosine kinase, EC 2.7.1.73
   ATP + Guanosine -> ADP + GMP + H+  (cytosol)
   Genes: fig_511145_12_peg_497_b0477_VBIEscCol129921_0497_

39. Pyrimidine-nucleoside phosphorylase (uracil), EC 2.4.2.2, 2.4.2.3
   Phosphate + Uridine <-> Alpha-D-Ribose 1-phosphate + Uracil  (cytosol)
   Genes: fig_511145_12_peg_3947_b3831_VBIEscCol129921_3947_

40. Dihydrouracil dehydrogenase (NAD), EC 1.3.1.1
   5,6-dihydrouracil + Nicotinamide adenine dinucleotide <-> H+ + Nicotinamide adenine dinucleotide - reduced + Uracil  (cytosol)
   Genes: fig_511145_12_peg_2228_b2146_VBIEscCol129921_2228_ or fig_511145_12_peg_2229_b2147_VBIEscCol129921_2229_ or (fig_511145_12_peg_2228_b2146_VBIEscCol129921_2228_ and fig_511145_12_peg_2229_b2147_VBIEscCol129921_2229_)

41. Pyrimidine oxygenase
   H+ + Nicotinamide adenine dinucleotide - reduced + O2 + Uracil -> Nicotinamide adenine dinucleotide + Ureidoacrylate peracid  (cytosol)
   Genes: fig_511145_12_peg_1045_b1007_VBIEscCol129921_1045_ or (fig_511145_12_peg_1045_b1007_VBIEscCol129921_1045_ and fig_511145_12_peg_1050_b1012_VBIEscCol129921_1050_)

42. Peroxyureidoacrylate hydrolase, EC 3.5.1.110
   H2O + Ureidoacrylate peracid -> Carbamate + H+ + Peroxyaminoacrylate  (cytosol)
   Genes: fig_511145_12_peg_1049_b1011_VBIEscCol129921_1049_

43. Carbamate deaminase, EC 3.5.1.110, 4.2.1.104
   Carbamate + 2 H+ -> CO2 + Ammonium  (cytosol)
   Genes: none (spontaneous)

44. Peroxyaminoacrylate reductase
   Nicotinamide adenine dinucleotide - reduced + Peroxyaminoacrylate -> 3-Aminoacrylate + H2O + Nicotinamide adenine dinucleotide  (cytosol)
   Genes: fig_511145_12_peg_1048_b1010_VBIEscCol129921_1048_

45. 3-aminoacrylate hydrolase, EC 3.5.1.-
   3-Aminoacrylate + H2O + H+ -> Malonate semialdehyde + Ammonium  (cytosol)
   Genes: fig_511145_12_peg_1047_b1009_VBIEscCol129921_1047_

46. Malonic semialdehyde reductase, EC 1.1.1.-, 1.1.1.298
   H+ + Malonate semialdehyde + Nicotinamide adenine dinucleotide phosphate - reduced -> 3-Hydroxypropanoate + Nicotinamide adenine dinucleotide phosphate  (cytosol)
   Genes: fig_511145_12_peg_1046_b1008_VBIEscCol129921_1046_ or fig_511145_12_peg_1609_b1539_VBIEscCol129921_1609_

47. Uracil phosphoribosyltransferase, EC 2.4.2.9
   5-Phospho-alpha-D-ribose 1-diphosphate + Uracil -> Diphosphate + UMP  (cytosol)
   Genes: fig_511145_12_peg_2594_b2498_VBIEscCol129921_2594_

48. 5'-nucleotidase (UMP), EC 3.1.3.5
   H2O + UMP -> Phosphate + Uridine  (cytosol)
   Genes: fig_511145_12_peg_2839_b2744_VBIEscCol129921_2839_ or fig_511145_12_peg_3928_b3812_VBIEscCol129921_3928_ or fig_511145_12_peg_4519_b4374_VBIEscCol129921_4519_ or fig_511145_12_peg_500_b0480_VBIEscCol129921_0500_

49. Uridine kinase (GTP:Uridine), EC 2.7.1.48
   GTP + Uridine -> GDP + H+ + UMP  (cytosol)
   Genes: fig_511145_12_peg_2143_b2066_VBIEscCol129921_2143_

50. UMP kinase, EC 2.7.4.14, 2.7.4.22, 2.7.4.4
   ATP + UMP <-> ADP + UDP  (cytosol)
   Genes: fig_511145_12_peg_177_b0171_VBIEscCol129921_0177_ or fig_511145_12_peg_941_b0910_VBIEscCol129921_0941_

51. Insosine kinase, EC 2.7.1.73
   ATP + Inosine -> ADP + H+ + IMP  (cytosol)
   Genes: fig_511145_12_peg_497_b0477_VBIEscCol129921_0497_

52. Ap4A synthetase, EC 2.7.7
   2 ATP + H+ -> P1,P4-Bis(5'-adenosyl) tetraphosphate + Diphosphate  (cytosol)
   Genes: fig_511145_12_peg_2983_b2890_VBIEscCol129921_2983_ or fig_511145_12_peg_4261_b4129_VBIEscCol129921_4261_

53. Ap4A hydrolase, EC 3.6.1.41
   P1,P4-Bis(5'-adenosyl) tetraphosphate + H2O -> 2 ADP + 2 H+  (cytosol)
   Genes: fig_511145_12_peg_1916_b1838_VBIEscCol129921_1916_ or fig_511145_12_peg_2827_b2734_VBIEscCol129921_2827_ or fig_511145_12_peg_50_b0049_VBIEscCol129921_0050_

54. ATP amine hydrolysis (spontaneous), EC 3.5.4.17, 3.5.4.18
   ATP + H2O + H+ -> ITP + Ammonium  (cytosol)
   Genes: none (spontaneous)

55. Adentylate kinase (ITP)
   AMP + ITP <-> ADP + IDP  (cytosol)
   Genes: fig_511145_12_peg_494_b0474_VBIEscCol129921_0494_

56. Nucleoside-triphosphatase (ITP), EC 3.6.1, 3.6.1.5
   H2O + ITP -> H+ + IDP + Phosphate  (cytosol)
   Genes: fig_511145_12_peg_4295_b4161_VBIEscCol129921_4295_ or fig_511145_12_peg_4543_b4394_VBIEscCol129921_4543_

57. Nucleoside triphosphate pyrophosphorylase (itp), EC 3.6.1.-, 3.6.1.8, 3.6.1.9
   H2O + ITP -> H+ + IMP + Diphosphate  (cytosol)
   Genes: fig_511145_12_peg_3048_b2954_VBIEscCol129921_3048_

58. Cytosine deaminase, EC 3.5.4.1
   Cytosine + H2O + H+ -> Ammonium + Uracil  (cytosol)
   Genes: fig_511145_12_peg_2661_b2559_VBIEscCol129921_2661_ or fig_511145_12_peg_331_b0324_VBIEscCol129921_0331_ or fig_511145_12_peg_344_b0337_VBIEscCol129921_0344_

59. Cytidylate kinase (CMP), EC 2.7.4.14, 2.7.4.25
   ATP + CMP <-> ADP + CDP  (cytosol)
   Genes: fig_511145_12_peg_941_b0910_VBIEscCol129921_0941_

60. Nucleoside-diphosphate kinase (ATP:CDP), EC 2.7.4.6
   ATP + CDP <-> ADP + CTP  (cytosol)
   Genes: fig_511145_12_peg_2617_b2518_VBIEscCol129921_2617_ or fig_511145_12_peg_494_b0474_VBIEscCol129921_0494_

61. Nucleoside-triphosphatase (CTP), EC 3.6.1.15, 3.6.1.5
   CTP + H2O -> CDP + H+ + Phosphate  (cytosol)
   Genes: fig_511145_12_peg_4295_b4161_VBIEscCol129921_4295_

62. Ribonucleoside-diphosphate reductase (CDP), EC 1.17.4.1
   CDP + Reduced thioredoxin -> DCDP + H2O + Oxidized thioredoxin  (cytosol)
   Genes: fig_511145_12_peg_2766_b2674_VBIEscCol129921_2766_ or fig_511145_12_peg_513_b0492_VBIEscCol129921_0513_ or (fig_511145_12_peg_2323_b2234_VBIEscCol129921_2323_ and fig_511145_12_peg_2324_b2235_VBIEscCol129921_2324_) or (fig_511145_12_peg_2767_b2675_VBIEscCol129921_2767_ and fig_511145_12_peg_2768_b2676_VBIEscCol129921_2768_) or (fig_511145_12_peg_2323_b2234_VBIEscCol129921_2323_ and fig_511145_12_peg_2324_b2235_VBIEscCol129921_2324_ and fig_511145_12_peg_2685_b2582_VBIEscCol129921_2685_) or (fig_511145_12_peg_2323_b2234_VBIEscCol129921_2323_ and fig_511145_12_peg_2324_b2235_VBIEscCol129921_2324_ and fig_511145_12_peg_3896_b3781_VBIEscCol129921_3896_) or (fig_511145_12_peg_2323_b2234_VBIEscCol129921_2323_ and fig_511145_12_peg_2324_b2235_VBIEscCol129921_2324_ and fig_511145_12_peg_513_b0492_VBIEscCol129921_0513_)

63. Cytidylate kinase (dCMP), EC 2.7.4.13, 2.7.4.14, 2.7.4.25
   ATP + DCMP <-> ADP + DCDP  (cytosol)
   Genes: fig_511145_12_peg_941_b0910_VBIEscCol129921_0941_

64. Nucleoside-diphosphate kinase (ATP:dCDP), EC 2.7.4.6
   ATP + DCDP <-> ADP + DCTP  (cytosol)
   Genes: fig_511145_12_peg_2617_b2518_VBIEscCol129921_2617_ or fig_511145_12_peg_494_b0474_VBIEscCol129921_0494_

65. DCTP deaminase, EC 3.5.4.13
   DCTP + H2O + H+ -> DUTP + Ammonium  (cytosol)
   Genes: fig_511145_12_peg_2142_b2065_VBIEscCol129921_2142_

66. DUTP diphosphatase, EC 3.6.1.-, 3.6.1.23, 3.6.1.9
   DUTP + H2O -> DUMP + H+ + Diphosphate  (cytosol)
   Genes: fig_511145_12_peg_2343_b2251_VBIEscCol129921_2343_ or fig_511145_12_peg_3760_b3640_VBIEscCol129921_3760_

67. 5'-nucleotidase (dUMP), EC 3.1.3.5, 3.1.3.89
   DUMP + H2O -> Deoxyuridine + Phosphate  (cytosol)
   Genes: fig_511145_12_peg_2385_b2291_VBIEscCol129921_2385_ or fig_511145_12_peg_2839_b2744_VBIEscCol129921_2839_ or fig_511145_12_peg_3928_b3812_VBIEscCol129921_3928_ or fig_511145_12_peg_4519_b4374_VBIEscCol129921_4519_ or fig_511145_12_peg_500_b0480_VBIEscCol129921_0500_

68. Deoxyuridine kinase (ATP:Deoxyuridine), EC 2.7.1.145, 2.7.1.21
   ATP + Deoxyuridine -> ADP + DUMP + H+  (cytosol)
   Genes: fig_511145_12_peg_1286_b1238_VBIEscCol129921_1286_

69. Thymidylate synthase, EC 2.1.1.45
   DUMP + 5,10-Methylenetetrahydrofolate -> 7,8-Dihydrofolate + DTMP  (cytosol)
   Genes: fig_511145_12_peg_2925_b2827_VBIEscCol129921_2925_ or fig_511145_12_peg_3176_b3081_VBIEscCol129921_3176_

70. DTMP kinase, EC 2.7.4.12, 2.7.4.13, 2.7.4.9
   ATP + DTMP <-> ADP + DTDP  (cytosol)
   Genes: fig_511145_12_peg_1141_b1098_VBIEscCol129921_1141_

71. Nucleoside-diphosphate kinase (ATP:dTDP), EC 2.7.4.6
   ATP + DTDP <-> ADP + DTTP  (cytosol)
   Genes: fig_511145_12_peg_2617_b2518_VBIEscCol129921_2617_ or fig_511145_12_peg_494_b0474_VBIEscCol129921_0494_

72. Nucleoside triphosphate pyrophosphorylase (dttp), EC 3.6.1.19, 3.6.1.9
   DTTP + H2O -> DTMP + H+ + Diphosphate  (cytosol)
   Genes: fig_511145_12_peg_2343_b2251_VBIEscCol129921_2343_ or fig_511145_12_peg_2881_b2781_VBIEscCol129921_2881_

73. 5'-nucleotidase (dTMP), EC 3.1.3.35, 3.1.3.5, 3.1.3.89
   DTMP + H2O -> Phosphate + Thymidine  (cytosol)
   Genes: fig_511145_12_peg_2385_b2291_VBIEscCol129921_2385_ or fig_511145_12_peg_2839_b2744_VBIEscCol129921_2839_ or fig_511145_12_peg_3928_b3812_VBIEscCol129921_3928_ or fig_511145_12_peg_4519_b4374_VBIEscCol129921_4519_ or fig_511145_12_peg_500_b0480_VBIEscCol129921_0500_

74. Thymidine kinase (ATP:thymidine), EC 2.7.1.145, 2.7.1.21
   ATP + Thymidine -> ADP + DTMP + H+  (cytosol)
   Genes: fig_511145_12_peg_1286_b1238_VBIEscCol129921_1286_

75. Uridylate kinase (dUMP), EC 2.7.4.13, 2.7.4.4, 2.7.4.9
   ATP + DUMP <-> ADP + DUDP  (cytosol)
   Genes: fig_511145_12_peg_177_b0171_VBIEscCol129921_0177_

76. Nucleoside-diphosphate kinase (ATP:dUDP), EC 2.7.4.6
   ATP + DUDP <-> ADP + DUTP  (cytosol)
   Genes: fig_511145_12_peg_2617_b2518_VBIEscCol129921_2617_ or fig_511145_12_peg_494_b0474_VBIEscCol129921_0494_

77. Nucleoside triphosphate pyrophosphorylase (dctp), EC 3.6.1.12, 3.6.1.65, 3.6.1.9
   DCTP + H2O -> DCMP + H+ + Diphosphate  (cytosol)
   Genes: fig_511145_12_peg_1832_b1759_VBIEscCol129921_1832_ or fig_511145_12_peg_2343_b2251_VBIEscCol129921_2343_ or fig_511145_12_peg_2881_b2781_VBIEscCol129921_2881_

78. 5'-nucleotidase (dCMP), EC 3.1.3.5, 3.1.3.89
   DCMP + H2O -> Deoxycytidine + Phosphate  (cytosol)
   Genes: fig_511145_12_peg_2385_b2291_VBIEscCol129921_2385_ or fig_511145_12_peg_2839_b2744_VBIEscCol129921_2839_ or fig_511145_12_peg_500_b0480_VBIEscCol129921_0500_

79. Deoxycytidine deaminase, EC 3.5.4.5
   Deoxycytidine + H2O + H+ -> Deoxyuridine + Ammonium  (cytosol)
   Genes: fig_511145_12_peg_2225_b2143_VBIEscCol129921_2225_

80. Ribonucleoside-diphosphate reductase (CDP) (glutaredoxin)
   CDP + Glutaredoxin (reduced) -> DCDP + Glutaredoxin (oxidized) + H2O  (cytosol)
   Genes: fig_511145_12_peg_1725_b1654_VBIEscCol129921_1725_ or (fig_511145_12_peg_1106_b1064_VBIEscCol129921_1106_ and fig_511145_12_peg_2768_b2676_VBIEscCol129921_2768_) or (fig_511145_12_peg_1725_b1654_VBIEscCol129921_1725_ and fig_511145_12_peg_2768_b2676_VBIEscCol129921_2768_) or (fig_511145_12_peg_2768_b2676_VBIEscCol129921_2768_ and fig_511145_12_peg_3729_b3610_VBIEscCol129921_3729_) or (fig_511145_12_peg_2768_b2676_VBIEscCol129921_2768_ and fig_511145_12_peg_877_b0849_VBIEscCol129921_0877_) or (fig_511145_12_peg_1106_b1064_VBIEscCol129921_1106_ and fig_511145_12_peg_2767_b2675_VBIEscCol129921_2767_ and fig_511145_12_peg_2768_b2676_VBIEscCol129921_2768_) or (fig_511145_12_peg_1725_b1654_VBIEscCol129921_1725_ and fig_511145_12_peg_2767_b2675_VBIEscCol129921_2767_ and fig_511145_12_peg_2768_b2676_VBIEscCol129921_2768_) or (fig_511145_12_peg_2767_b2675_VBIEscCol129921_2767_ and fig_511145_12_peg_2768_b2676_VBIEscCol129921_2768_ and fig_511145_12_peg_3729_b3610_VBIEscCol129921_3729_) or (fig_511145_12_peg_2767_b2675_VBIEscCol129921_2767_ and fig_511145_12_peg_2768_b2676_VBIEscCol129921_2768_ and fig_511145_12_peg_877_b0849_VBIEscCol129921_0877_)

81. Nucleoside triphosphate pyrophosphorylase (ctp), EC 3.6.1.65, 3.6.1.8, 3.6.1.9
   CTP + H2O -> CMP + H+ + Diphosphate  (cytosol)
   Genes: fig_511145_12_peg_1832_b1759_VBIEscCol129921_1832_ or fig_511145_12_peg_2881_b2781_VBIEscCol129921_2881_

82. Ribonucleoside triphosphate reductase  CTP, EC 1.17.4.2
   CTP + Reduced thioredoxin -> DCTP + H2O + Oxidized thioredoxin  (cytosol)
   Genes: fig_511145_12_peg_4369_b4238_VBIEscCol129921_4369_

83. Ribonucleoside-triphosphate reductase (CTP) (flavodoxin)
   CTP + Flavodoxin (reduced) - obsolete -> DCTP + Flavodoxin (oxidized) - obsolete + H2O  (cytosol)
   Genes: fig_511145_12_peg_713_b0684_VBIEscCol129921_0713_ or (fig_511145_12_peg_2989_b2895_VBIEscCol129921_2989_ and fig_511145_12_peg_4369_b4238_VBIEscCol129921_4369_) or (fig_511145_12_peg_4369_b4238_VBIEscCol129921_4369_ and fig_511145_12_peg_713_b0684_VBIEscCol129921_0713_) or (fig_511145_12_peg_2989_b2895_VBIEscCol129921_2989_ and fig_511145_12_peg_4368_b4237_VBIEscCol129921_4368_ and fig_511145_12_peg_4369_b4238_VBIEscCol129921_4369_) or (fig_511145_12_peg_4368_b4237_VBIEscCol129921_4368_ and fig_511145_12_peg_4369_b4238_VBIEscCol129921_4369_ and fig_511145_12_peg_713_b0684_VBIEscCol129921_0713_) or (fig_511145_12_peg_2989_b2895_VBIEscCol129921_2989_ and fig_511145_12_peg_4041_b3924_VBIEscCol129921_4041_ and fig_511145_12_peg_4368_b4237_VBIEscCol129921_4368_ and fig_511145_12_peg_4369_b4238_VBIEscCol129921_4369_) or (fig_511145_12_peg_4041_b3924_VBIEscCol129921_4041_ and fig_511145_12_peg_4368_b4237_VBIEscCol129921_4368_ and fig_511145_12_peg_4369_b4238_VBIEscCol129921_4369_ and fig_511145_12_peg_713_b0684_VBIEscCol129921_0713_)

84. Ribonucleoside-triphosphate reductase (CTP) (flavodoxin)
   CTP + 2 Flavodoxin reduced + 2 H+ -> DCTP + 2 Flavodoxin semi oxidized + H2O  (cytosol)
   Genes: (fig_511145_12_peg_2989_b2895_VBIEscCol129921_2989_ and fig_511145_12_peg_4369_b4238_VBIEscCol129921_4369_) or (fig_511145_12_peg_4369_b4238_VBIEscCol129921_4369_ and fig_511145_12_peg_713_b0684_VBIEscCol129921_0713_) or (fig_511145_12_peg_2989_b2895_VBIEscCol129921_2989_ and fig_511145_12_peg_4041_b3924_VBIEscCol129921_4041_ and fig_511145_12_peg_4368_b4237_VBIEscCol129921_4368_ and fig_511145_12_peg_4369_b4238_VBIEscCol129921_4369_) or (fig_511145_12_peg_4041_b3924_VBIEscCol129921_4041_ and fig_511145_12_peg_4368_b4237_VBIEscCol129921_4368_ and fig_511145_12_peg_4369_b4238_VBIEscCol129921_4369_ and fig_511145_12_peg_713_b0684_VBIEscCol129921_0713_)

85. Diguanylate cyclase
   2 GTP -> Cyclic diguanosine monophosphate + 2 Diphosphate  (cytosol)
   Genes: fig_511145_12_peg_1338_b1285_VBIEscCol129921_1338_ or fig_511145_12_peg_1400_b1341_VBIEscCol129921_1400_ or fig_511145_12_peg_1557_b1490_VBIEscCol129921_1557_ or fig_511145_12_peg_1582_b1514_VBIEscCol129921_1582_ or fig_511145_12_peg_1583_b1515_VBIEscCol129921_1583_ or fig_511145_12_peg_1591_b1522_VBIEscCol129921_1591_ or fig_511145_12_peg_1605_b1535_VBIEscCol129921_1605_ or fig_511145_12_peg_1858_b1785_VBIEscCol129921_1858_ or fig_511145_12_peg_1859_b1786_VBIEscCol129921_1859_ or fig_511145_12_peg_2034_b1956_VBIEscCol129921_2034_ or fig_511145_12_peg_2492_b2395_VBIEscCol129921_2492_ or fig_511145_12_peg_3500_b3405_VBIEscCol129921_3500_ or fig_511145_12_peg_397_b0385_VBIEscCol129921_0397_ or fig_511145_12_peg_414_b0400_VBIEscCol129921_0414_ or fig_511145_12_peg_861_b0834_VBIEscCol129921_0861_ or fig_511145_12_peg_96_b0092_VBIEscCol129921_0096_ or fig_511145_12_peg_97_b0093_VBIEscCol129921_0097_